Cardiolipin Biosynthesis CL(i-12:0/a-25:0/i-15:0/a-25:0) (SMP0050904, PW051812)

Organism: Homo sapiens
Category: Disease

Reactions:
1. NADH + Dihydroxyacetone phosphate + Hydrogen Ion => NAD + Glycerol 3-phosphate; catalyst: Glycerol-3-phosphate dehydrogenase [NAD(+)], cytoplasmic (GPD1)
2. Isododecanoyl-CoA + Glycerol 3-phosphate => Coenzyme A + LPA(i-12:0/0:0); catalyst: Glycerol-3-phosphate acyltransferase 1, mitochondrial (GPAM)
3. LPA(i-12:0/0:0) + Anteisopentacosanoyl-CoA => Coenzyme A + PA(i-12:0/a-25:0); catalyst: 1-acyl-sn-glycerol-3-phosphate acyltransferase epsilon (AGPAT5)
4. PA(i-12:0/a-25:0) + Cytidine triphosphate => CDP-DG(i-12:0/a-25:0) + Pyrophosphate; catalyst: Phosphatidate cytidylyltransferase 2 (CDS2); EC 2.7.7.41
5. CDP-DG(i-12:0/a-25:0) + Glycerol 3-phosphate => Cytidine monophosphate + PGP(i-12:0/a-25:0); catalyst: CDP-diacylglycerol--glycerol-3-phosphate 3-phosphatidyltransferase, mitochondrial (PGS1); EC 2.7.8.5
6. Water + PGP(i-12:0/a-25:0) => PG(i-12:0/a-25:0) + Phosphate; catalyst: Phosphatidylglycerophosphatase and protein-tyrosine phosphatase 1 (PTPMT1)
7. PG(i-12:0/a-25:0) + CDP-DG(i-15:0/a-25:0) => Cytidine monophosphate + CL(i-12:0/a-25:0/i-15:0/a-25:0); catalyst: Cardiolipin synthase (CRLS1)

Linked pathways:
Glycolysis via Dihydroxyacetone phosphate

Proteins:
Phosphatidate cytidylyltransferase 2 (CDS2, O95674); Cardiolipin synthase (CRLS1, Q9UJA2); CDP-diacylglycerol--glycerol-3-phosphate 3-phosphatidyltransferase, mitochondrial (PGS1, Q32NB8); Glycerol-3-phosphate acyltransferase 1, mitochondrial (GPAM, Q9HCL2); Glycerol-3-phosphate dehydrogenase [NAD(+)], cytoplasmic (GPD1, P21695); Phosphatidylglycerophosphatase and protein-tyrosine phosphatase 1 (PTPMT1, Q8WUK0); 1-acyl-sn-glycerol-3-phosphate acyltransferase epsilon (AGPAT5, Q9NUQ2)

Metabolites:
Anteisopentacosanoyl-CoA; CDP-DG(i-12:0/a-25:0); CDP-DG(i-15:0/a-25:0); CL(i-12:0/a-25:0/i-15:0/a-25:0); Coenzyme A; Cytidine monophosphate; Cytidine triphosphate; Dihydroxyacetone phosphate; Glycerol 3-phosphate; Hydrogen Ion; Isododecanoyl-CoA; LPA(i-12:0/0:0); NAD; NADH; PA(i-12:0/a-25:0); PG(i-12:0/a-25:0); PGP(i-12:0/a-25:0); Phosphate; Pyrophosphate; Water

Description:
Cardiolipin (CL) is an important component of the inner mitochondrial membrane where it constitutes about 20% of the total lipid composition. It is essential for the optimal function of numerous enzymes that are involved in mitochondrial energy metabolism. (Wikipedia) Cardiolipin biosynthesis occurs mainly in the mitochondria, but there also exists an alternative synthesis route for CDP-diacylglycerol that takes place in the endoplasmic reticulum. This second route may supplement this pathway. All membrane-localized enzymes are coloured dark green in the image. First, dihydroxyacetone phosphate (or glycerone phosphate) from glycolysis is used by the cytosolic enzyme glycerol-3-phosphate dehydrogenase [NAD(+)] to synthesize sn-glycerol 3-phosphate. Second, the mitochondrial outer membrane enzyme glycerol-3-phosphate acyltransferase esterifies an acyl-group to the sn-1 position of sn-glycerol 3-phosphate to form 1-acyl-sn-glycerol 3-phosphate (lysophosphatidic acid or LPA). Third, the enzyme 1-acyl-sn-glycerol-3-phosphate acyltransferase converts LPA into phosphatidic acid (PA or 1,2-diacyl-sn-glycerol 3-phosphate) by esterifying an acyl-group to the sn-2 position of the glycerol backbone. PA is then transferred to the inner mitochondrial membrane to continue cardiolipin synthesis. Fourth, magnesium-dependent phosphatidate cytidylyltransferase catalyzes the conversion of PA into CDP-diacylglycerol. Fifth, CDP-diacylglycerol--glycerol-3-phosphate 3-phosphatidyltransferase synthesizes phosphatidylglycerophosphate (PGP). Sixth, phosphatidylglycerophosphatase and protein-tyrosine phosphatase dephosphorylates PGP to form phosphatidylglycerol (PG). Last, cardiolipin synthase catalyzes the synthesis of cardiolipin by transferring a phosphatidyl group from a second CDP-diacylglycerol to PG. It requires a divalent metal cation cofactor. Newly synthesized cardiolipins undergo remodeling, a process carried out by the enzyme tafazzin. A mutated tafazzin gene disrupts this post-synthetic remodeling and causes Barth syndrome (BTHS), an X-linked human disease (PMID: 16973164). BTHS patients seem to lack acyl specificity and consequently, many potential cardiolipin species can exist (PMID: 16226238).

References:
PMID 16678169, PMID 21173190, PMID 22409430, PMID 18238778, PMID 16460752, PMID 24549054, PMID 7772607, PMID 14702039, PMID 17974005